One subsystem of KBase model GCF_002211765.1, a genome-scale metabolic model of Idiomarina piscisalsi: 21 reactions and 21 genes.
The model file names no subsystems; reactions are grouped by the subsystem or pathway that their identifiers have in BiGG, VMH, KEGG or MetaCyc, so a group may be only a fragment of its pathway.

reaction | equation | compartment | EC | gene rule | PMID
ATP:L-aspartate 4-phosphotransferase | ATP + L-Aspartate ⇌ ADP + 4-Phospho-L-aspartate | cytosol | 2.7.2.4 | CEW91_RS05565 and CEW91_RS00735 | -
L-Aspartate-4-semialdehyde:NADP+ oxidoreductase (phosphorylating) | NADPH + H+ + 4-Phospho-L-aspartate → NADP + Phosphate + L-Aspartate4-semialdehyde | cytosol | 1.2.1.11 | CEW91_RS08490 | -
L-Homoserine:NAD+ oxidoreductase | NAD + L-Homoserine ⇌ NADH + H+ + L-Aspartate4-semialdehyde | cytosol | 1.1.1.3 | CEW91_RS00735 | -
L-Homoserine:NADP+ oxidoreductase | NADP + L-Homoserine ⇌ NADPH + H+ + L-Aspartate4-semialdehyde | cytosol | 1.1.1.3 | CEW91_RS00735 | -
O-phospho-L-serine phosphohydrolase | H2O + phosphoserine → Phosphate + L-Serine | cytosol | 3.1.3.3 | CEW91_RS03720 | -
L-serine ammonia-lyase | L-Serine → NH3 + Pyruvate | cytosol | 4.2.1.13, 4.3.1.17, 4.3.1.19 | CEW91_RS04515 | -
5,10-Methylenetetrahydrofolate:glycine hydroxymethyltransferase | H2O + Glycine + 5-10-Methylenetetrahydrofolate ⇌ L-Serine + Tetrahydrofolate | cytosol | 2.1.2.1 | CEW91_RS03755 | -
L-serine hydro-lyase [adding 1-C-(indol-3-yl)glycerol 3-phosphate; L-tryptophan and glyceraldehyde-3-phosphate-forming] | L-Serine + Indoleglycerol phosphate → H2O + L-Tryptophan + Glyceraldehyde3-phosphate | cytosol | 4.2.1.20 | CEW91_RS04270 and CEW91_RS04265 | -
S-aminomethyldihydrolipoylprotein:(6S)-tetrahydrofolate aminomethyltransferase (ammonia-forming) | Tetrahydrofolate + S-Aminomethyldihydrolipoylprotein → NH3 + 5-10-Methylenetetrahydrofolate + Dihydrolipolprotein | cytosol | 2.1.2.10 | CEW91_RS02690 and CEW91_RS02685 | -
dihydrolipoylprotein:NAD+ oxidoreductase | NAD + Dihydrolipolprotein ⇌ NADH + H+ + Lipoylprotein | cytosol | 1.8.1.4 | (CEW91_RS02690 and CEW91_RS02695) or CEW91_RS02690 | -
glycine:lipoylprotein oxidoreductase (decarboxylating and acceptor-aminomethylating) | Glycine + H+ + Lipoylprotein → CO2 + S-Aminomethyldihydrolipoylprotein | cytosol | 1.4.4.2 | CEW91_RS02695 | -
L-Threonine:NAD+ oxidoreductase | NAD + L-Threonine ⇌ NADH + H+ + L-2-Amino-acetoacetate | cytosol | 1.1.1.103 | CEW91_RS11220 | -
Acetyl-CoA:glycine C-acetyltransferase | Acetyl-CoA + Glycine ⇌ CoA + L-2-Amino-acetoacetate | cytosol | 2.3.1.29 | CEW91_RS11215 | -
L-cystathionine cysteine-lyase (deaminating; 2-oxobutanoate-forming) | H2O + Cystathionine → NH3 + L-Cysteine + 2-Oxobutyrate | cytosol | 4.4.1.1 | CEW91_RS11470 and CEW91_RS09705 | -
L-threonine acetaldehyde-lyase (glycine-forming) | L-Threonine ⇌ Glycine + Acetaldehyde | cytosol | 4.1.2.5 | CEW91_RS11480 | -
choline dehydrogenase | NAD + Choline ⇌ NADH + H+ + Betaine aldehyde | cytosol | 1.1.1.1 | CEW91_RS05865 and CEW91_RS09780 | -
p-cumic alcohol:NAD+ oxidoreductase | H2O + NAD + Betaine aldehyde → NADH + 2 H+ + BET | cytosol | 1.2.1.8 | CEW91_RS09785 | -
p-Cumic alcohol:NADP+ oxidoreductase | H2O + NADP + Betaine aldehyde → NADPH + 2 H+ + BET | cytosol | 1.2.1.8 | CEW91_RS09785 | -
3-Phosphoserine:2-oxoglutarate aminotransferase | 2-Oxoglutarate + phosphoserine ⇌ L-Glutamate + 3-Phosphonooxypyruvate | cytosol | 2.6.1.52 | CEW91_RS05925 | -
3-Phospho-D-glycerate:NAD+ 2-oxidoreductase | NAD + 3-Phosphoglycerate ⇌ NADH + H+ + 3-Phosphonooxypyruvate | cytosol | 1.1.1.95 | CEW91_RS02630 | -
ATP:(R)-glycerate 3-phosphotransferase | ATP + Glycerate → ADP + H+ + 3-Phosphoglycerate | cytosol | 2.7.1.31 | - | -

Subsystem: Glycine, serine and threonine metabolism